THRBIOSYN-GS in an organism or community that the file does not name
Subsystem of MAG1 (Sahak212/metabolic_models), a genome-scale metabolic model of an organism or community that the file does not name. It holds 7 reactions and 4 genes.

reaction | equation | compartment | EC | gene rule | PMID
ATP:L-aspartate 4-phosphotransferase | ATP + L-Aspartate ⇌ ADP + 4-Phospho-L-aspartate | cytosol | 2.7.2.4 | gnl_Prokka_MAG1_2_692625_691234 | -
L-Aspartate-4-semialdehyde:NADP+ oxidoreductase (phosphorylating) | Phosphate + NADP + L-Aspartate4-semialdehyde ⇌ H+ + NADPH + 4-Phospho-L-aspartate | cytosol | 1.2.1.11 | gnl_Prokka_MAG1_2_36967_37974 | -
L-Homoserine:NAD+ oxidoreductase | H+ + NADH + L-Aspartate4-semialdehyde → NAD + L-Homoserine | cytosol | 1.1.1.3 | gnl_Prokka_MAG1_2_279595_280560 | -
ATP:L-homoserine O-phosphotransferase | ATP + L-Homoserine → H+ + ADP + O-Phospho-L-homoserine | cytosol | 2.7.1.39 | - | -
O-phospho-L-homoserine phosphate-lyase (adding water;L-threonine-forming) | H2O + O-Phospho-L-homoserine ⇌ Phosphate + L-Threonine | cytosol | 4.2.3.1 | gnl_Prokka_MAG1_2_2393367_2392183 | -
L-Homoserine:NADP+ oxidoreductase | H+ + NADPH + L-Aspartate4-semialdehyde → NADP + L-Homoserine | cytosol | 1.1.1.3 | gnl_Prokka_MAG1_2_279595_280560 | -
O-Phospho-4-hydroxy-L-threonine phospho-lyase (adding water) | H2O + 4-(Phosphonooxy)-threonine ⇌ Phosphate + 4-Hydroxy-L-threonine | cytosol | 4.2.3.1 | gnl_Prokka_MAG1_2_2393367_2392183 | -

Genes: gnl_Prokka_MAG1_2_692625_691234, gnl_Prokka_MAG1_2_2393367_2392183, gnl_Prokka_MAG1_2_279595_280560, gnl_Prokka_MAG1_2_36967_37974